# ABC transporters - Clostridium botulinum E3
KEGG pathway cbt02010
Organism: Clostridium botulinum E3 (Prokaryotes > Bacteria > Clostridia > Clostridium)
The steps and any description are KEGG's general ones. This genome's genes are matched to them by orthology.
Class: Environmental Information Processing > Membrane transport

The ATP-binding cassette (ABC) transporters form one of the largest known protein families, and are widespread in bacteria, archaea, and eukaryotes. They couple ATP hydrolysis to active transport of a wide variety of substrates such as ions, sugars, lipids, sterols, peptides, proteins, and drugs. The structure of a prokaryotic ABC transporter usually consists of three components; typically two integral membrane proteins each having six transmembrane segments, two peripheral proteins that bind and hydrolyze ATP, and a periplasmic (or lipoprotein) substrate-binding protein. Many of the genes for the three components form operons as in fact observed in many bacterial and archaeal genomes. On the other hand, in a typical eukaryotic ABC transporter, the membrane spanning protein and the ATP-binding protein are fused, forming a multi-domain protein with the membrane-spanning domain (MSD) and the nucleotide-binding domain (NBD).

## Interactions and regulation (reference wiring, genes placed by orthology)
Key: -> activation, -| inhibition, => induced expression, =| repressed expression, --- binding, -+- dissociation, ..> indirect effect, -/- lost interaction, ... state change.
Orthophosphate is linked to the complex of pstB + pstA + pstC + CLH_1148 [pstS] (relation type not given)
Lipopolysaccharide is linked to the complex of CLH_2998 [wzt] + CLH_2999 [wzm] (relation type not given)
Spermidine/Putrescine is linked to the complex of CLH_0931 [potA] + potB + CLH_0929 [potC] + potD (relation type not given)
Fe3+ is linked to CLH_0372 [afuA]/CLH_1067 [afuA]/CLH_1877 [afuA] (relation type not given)
Molybdate is linked to the complex of CLH_1320 [modC]/CLH_2799 [modC] + modB/CLH_1319 [modB] + modA (relation type not given)
Bacitracin is linked to the complex of CLH_1056 [bceA] + CLH_1055 [bceB] (relation type not given)
L-Arginine/L-Lysine/L-Histidine is linked to the complex of CLH_3033 [artP] + CLH_3032 [artQ] + CLH_3031 [artR] (relation type not given)
Maltose/Maltodextrin is linked to CLH_0910 [msmX] (relation type not given)
Betaine/Choline/L-Proline is linked to the complex of CLH_1344 [opuA]/CLH_2669 [opuA] + CLH_2668 [opuC] (relation type not given)
Galactose oligosaccharide/Cyclomaltodextrin/Maltodextrin is linked to CLH_0910 [msmX] (relation type not given)
Bacitracin is linked to the complex of CLH_2846 [braD] + CLH_2845 [braE] (relation type not given)
Melibiose/Raffinose/Isomaltotriose is linked to the complex of CLH_0910 [msmX] + CLH_0121 [msmG] + CLH_0120 [msmF] + CLH_0119 [msmE] (relation type not given)
Mannitol/D-Sorbitol is linked to CLH_0910 [msmX] (relation type not given)
Sucrose/Maltose/alpha,alpha-Trehalose is linked to CLH_0910 [msmX] (relation type not given)
Oligopeptide is linked to the complex of CLH_2259 [oppF] + CLH_2260 [oppD] + CLH_2261 [oppC] + CLH_2262 [oppB] + oppA/CLH_0401 [oppA]/CLH_2258 [oppA] (relation type not given)
Cellobiose is linked to CLH_0910 [msmX] (relation type not given)
alpha-1,5-L-Arabinobiose/alpha-1,5-L-Arabinotriose/alpha-1,5-L-Arabinotetraose is linked to CLH_0910 [msmX] (relation type not given)
Chitobiose is linked to CLH_0910 [msmX] (relation type not given)
D-Glucose/D-Mannose is linked to CLH_0910 [msmX] (relation type not given)
Adenosine/Inosine/Uridine is linked to the complex of CLH_2726 [bmpA]/CLH_3251 [bmpA] + CLH_2723 [nupC]/CLH_3248 [nupC] + CLH_2725 [nupA]/CLH_3250 [nupA] + CLH_2724 [nupB]/CLH_3249 [nupB] (relation type not given)
Zinc cation is linked to the complex of CLH_0739 [znuC] + CLH_0738 [znuB] + CLH_0534 [znuA] (relation type not given)
Methyl beta-D-galactoside is linked to CLH_2291 [mglB] (relation type not given)
AI-2/D-Ribose/D-Xylose is linked to the complex of CLH_1441 [rbsA] + CLH_1442 [rbsC] + CLH_1443 [rbsB] (relation type not given)
Cobalt ion is linked to the complex of cbiQ + cbiM/CLH_1576 [cbiM] + CLH_0613 [cbiO]/CLH_1578 [cbiO] + CLH_0615 [cbiN] (relation type not given)
Nickel is linked to the complex of cbiQ + cbiM/CLH_1576 [cbiM] + CLH_0613 [cbiO]/CLH_1578 [cbiO] (relation type not given)
Biotin is linked to CLH_0684 [bioY]/CLH_2563 [bioY] (relation type not given)
Biotin is linked to the complex of CLH_0270 [ecfT] + CLH_0268 [ecfA1] + CLH_0684 [bioY]/CLH_2563 [bioY] + CLH_0269 [ecfA2] (relation type not given)

## Genes
modA (CLH_1318): molybdate ABC transporter, periplasmic molybdate-binding protein [K02020]
modA (CLH_2797): molybdate ABC transporter, periplasmic molybdate-binding protein [K02020]
CLH_1319: putative membrane protein [K02018]
modB (CLH_2798): molybdate ABC transporter, permease protein [K02018]
CLH_1320: spermidine/putrescine import ATP-binding protein PotA [K02017; EC 7.3.2.5]
CLH_2799: putrescine transport ATP-binding protein PotG [K02017; EC 7.3.2.5]
CLH_0372: ABC transporter, substrate-binding protein [K02012]
CLH_1067: ABC transporter substrate-binding protein [K02012]
CLH_1877: periplasmic-iron-binding protein BitA [K02012]
potD (CLH_0928): spermidine/putrescine-binding periplasmic protein PotD [K11069]
CLH_0929: spermidine/putrescine transport system permease protein PotC [K11070]
potB (CLH_0930): spermidine/putrescine ABC transporter, permease protein PotB [K11071]
CLH_0931: spermidine/putrescine import ATP-binding protein PotA [K11072; EC 7.6.2.11]
CLH_2668: glycine betaine/carnitine/choline transport system permease protein opucb [K05845, K05846]
CLH_1344: glycine betaine/carnitine/choline transport ATP-binding protein opuCA [K05847; EC 7.6.2.9]
CLH_2669: glycine betaine/L-proline ABC transporter, ATP-binding protein [K05847; EC 7.6.2.9]
CLH_0910: multiple sugar-binding transport ATP-binding protein MsmK [K10112; EC 7.5.2.-]
CLH_0119: sugar ABC transporter substrate-binding protein [K10117]
CLH_0120: ABC-type sugar transport system, permease component [K10118]
CLH_0121: sugar ABC transporter permease [K10119]
CLH_2726: lipoprotein, bmp family [K07335]
CLH_3251: putative membrane protein [K07335]
CLH_2724: sugar ABC transporter, permease protein [K23535]
CLH_3249: sugar ABC transporter, permease protein [K23535]
CLH_2723: sugar ABC transporter, permease protein [K23536]
CLH_3248: inner-membrane translocator [K23536]
CLH_2725: sugar ABC transporter, ATP-binding protein [K23537]
CLH_3250: ribose import ATP-binding protein RbsA [K23537]
CLH_1443: D-ribose-binding protein [K10439]
CLH_1442: ribose transport system permease protein RbsC [K10440]
CLH_1441: ribose import ATP-binding protein RbsA [K10441; EC 7.5.2.7]
CLH_1440: high affinity ribose transport protein RbsD [K06726; EC 5.4.99.62]
CLH_2291: D-galactose-binding periplasmic protein [K10540]
CLH_1148: periplasmic phosphate-binding protein [K02040]
pstC (CLH_1149): phosphate ABC transporter, permease protein PstC [K02037]
pstA (CLH_1150): phosphate ABC transporter, permease protein PstA [K02038]
pstB (CLH_1151): phosphate ABC transporter, ATP-binding protein [K02036; EC 7.3.2.1]
CLH_3033: amino acid ABC transporter [K23059]
CLH_3032: amino acid ABC transporter, amino acid-binding/permease protein [K17077]
CLH_3031: glutamine transport ATP-binding protein GlnQ [K23060; EC 7.4.2.1]
CLH_0401: putative extracellular solute-binding protein [K15580]
CLH_2258: oligopeptide-binding protein OppA [K15580]
oppA (CLH_2263): oligopeptide ABC transporter, periplasmic oligopeptide-binding protein [K15580]
CLH_2262: oligopeptide transport system permease protein OppB [K15581]
CLH_2261: oligopeptide transport system permease protein OppC [K15582]
CLH_2260: oligopeptide transport ATP-binding protein OppD [K15583]
CLH_2259: oligopeptide transport ATP-binding protein AppF [K10823]
CLH_0534: periplasmic solute binding protein family [K09815]
CLH_0738: putative metal ion ABC transporter, permease protein [K09816]
CLH_0739: putative metal ion ABC transporter, ATP-binding protein [K09817; EC 7.2.2.20]
CLH_0615: cobalt/cobalamin transport protein CbiN [K02009]
cbiM (CLH_0614): cobalamin biosynthesis protein CbiM [K02007]
CLH_1576: cobalamin [K02007]
cbiQ (CLH_0612): cobalt ABC transporter, permease protein CbiQ [K02008]
cbiQ (CLH_1577): cobalt ABC transporter, permease protein CbiQ [K02008]
CLH_0613: cobalt import ATP-binding protein CbiO [K02006]
CLH_1578: cobalt import ATP-binding protein CbiO [K02006]
CLH_0684: BioY family protein [K03523]
CLH_2563: BioY protein [K03523]
CLH_0270: cobalt transport permease, CbiQ family [K16785]
CLH_0268: cobalt import ATP-binding protein CbiO 3 [K16786; EC 7.-.-.-]
CLH_0269: cobalt import ATP-binding protein CbiO 2 [K16787; EC 7.-.-.-]
CLH_2999: O-antigen export system ATP-binding protein [K09690]
CLH_2998: O-antigen export system ATP-binding protein [K09691; EC 7.5.2.14]
CLH_1055: ABC transporter, permease component [K11632]
CLH_1056: bacitracin export ATP-binding protein BceA [K11631]
CLH_2010: putative lantibiotic ABC transporter, permease protein [K20491]
CLH_2009: putative lantibiotic ABC transporter, permease protein [K20492]
CLH_2011: antibiotic ABC transporter, ATP-binding protein [K20490]
CLH_2845: ABC-type antimicrobial peptide transport system, permease component [K19084]
CLH_2846: bacitracin export ATP-binding protein BceA [K19083]
CLH_3102: efflux ABC transporter, permease protein, FtsX family [K09811]
ftsE (CLH_3103): cell division ATP-binding protein FtsE [K09812]
CLH_1526: putative membrane protein [K16919]
CLH_1525: ABC transporter ATP-binding protein [K16921]
CLH_0311: ABC transporter, ATP-binding protein [K18887]
CLH_0688: ABC transporter, ATP-binding/permease protein [K18887]
CLH_2705: ABC transporter, ATP-binding/permease protein [K18887]
CLH_0310: ABC-type multidrug/protein/lipid transport system, ATPase [K18888]
CLH_0689: lipid A export ATP-binding/permease protein MsbA [K18888]
CLH_2704: lipid A export ATP-binding/permease protein MsbA [K18888]
CLH_1590: ABC transporter, ATP-binding protein [K18231]
